# Glycine, serine and threonine metabolism - Paenibacillus sp. Y412MC10
KEGG pathway gym00260
Organism: Paenibacillus sp. Y412MC10 (Prokaryotes > Bacteria > Bacilli > Paenibacillus)
Projected from a reference pathway through KEGG orthologs, so not all of it need apply to this organism.
Class: Metabolism > Amino acid metabolism

[Threonine biosynthesis, aspartate => homoserine => threonine (module M00018, complete in this genome)]
1) L-Aspartate => 4-Phospho-L-aspartate. ATP + L-Aspartate <=> ADP + 4-Phospho-L-aspartate (R00480, EC 2.7.2.4). Catalysed by aspartate kinase: GYMC10_2089, GYMC10_4130.
2) 4-Phospho-L-aspartate => L-Aspartate 4-semialdehyde. L-Aspartate 4-semialdehyde + Orthophosphate + NADP+ <=> 4-Phospho-L-aspartate + NADPH + H+ (R02291, EC 1.2.1.11). Catalysed by aspartate-semialdehyde dehydrogenase: GYMC10_2676.
3) L-Aspartate 4-semialdehyde <=> L-Homoserine. L-Homoserine + NAD+ <=> L-Aspartate 4-semialdehyde + NADH + H+ (R01773, EC 1.1.1.3). Catalysed by homoserine dehydrogenase: GYMC10_1550. Alternatively: L-Homoserine + NADP+ <=> L-Aspartate 4-semialdehyde + NADPH + H+ (R01775, EC 1.1.1.3). Catalysed by homoserine dehydrogenase: GYMC10_1550.
4) L-Homoserine => O-Phospho-L-homoserine. ATP + L-Homoserine <=> ADP + O-Phospho-L-homoserine (R01771, EC 2.7.1.39). Catalysed by homoserine kinase: GYMC10_1552.
5) O-Phospho-L-homoserine => L-Threonine. O-Phospho-L-homoserine + H2O <=> L-Threonine + Orthophosphate (R01466, EC 4.2.3.1). Catalysed by threonine synthase: GYMC10_1551.

[Ectoine biosynthesis, aspartate => ectoine (module M00033, complete in this genome)]
1) L-Aspartate => 4-Phospho-L-aspartate. Reaction R00480 (GYMC10_2089, GYMC10_4130), as in step 1 of module M00018.
2) 4-Phospho-L-aspartate => L-Aspartate 4-semialdehyde. Reaction R02291 (GYMC10_2676), as in step 2 of module M00018.
3) L-Aspartate 4-semialdehyde => L-2,4-Diaminobutanoate. L-Glutamate + L-Aspartate 4-semialdehyde <=> 2-Oxoglutarate + L-2,4-Diaminobutanoate (R06977, EC 2.6.1.76). Catalysed by diaminobutyrate-2-oxoglutarate transaminase: GYMC10_5664.
4) L-2,4-Diaminobutanoate => N(gamma)-Acetyldiaminobutyrate. L-2,4-Diaminobutanoate + Acetyl-CoA <=> N(gamma)-Acetyldiaminobutyrate + CoA (R06978, EC 2.3.1.178). Catalysed by L-2,4-diaminobutyric acid acetyltransferase: GYMC10_5665.
5) N(gamma)-Acetyldiaminobutyrate => Ectoine. N(gamma)-Acetyldiaminobutyrate <=> H2O + Ectoine (R06979, EC 4.2.1.108). Catalysed by L-ectoine synthase: GYMC10_5663.

[Serine biosynthesis, glycerate-3P => serine (module M00020, complete in this genome)]
1) 3-Phospho-D-glycerate <=> 3-Phosphonooxypyruvate. 3-Phospho-D-glycerate + NAD+ <=> 3-Phosphonooxypyruvate + NADH + H+ (R01513, EC 1.1.1.95). Catalysed by D-3-phosphoglycerate dehydrogenase / 2-oxoglutarate reductase: GYMC10_2168, GYMC10_3582.
2) 3-Phosphonooxypyruvate <=> O-Phospho-L-serine. O-Phospho-L-serine + 2-Oxoglutarate <=> 3-Phosphonooxypyruvate + L-Glutamate (R04173, EC 2.6.1.52). Catalysed by phosphoserine aminotransferase: GYMC10_5076.
3) O-Phospho-L-serine => L-Serine. O-Phospho-L-serine + H2O <=> L-Serine + Orthophosphate (R00582, EC 3.1.3.3). Catalysed by phosphoserine phosphatase: GYMC10_2369.

[Glycine cleavage system (module M00621, complete in this genome)]
1) Glycine + Lipoylprotein <=> [Protein]-S8-aminomethyldihydrolipoyllysine + CO2 (R03425, EC 1.4.4.2). Catalysed by glycine cleavage system P protein (glycine dehydrogenase) subunit 1: GYMC10_3645; glycine cleavage system P protein (glycine dehydrogenase) subunit 2: GYMC10_3646.
2) [Protein]-S8-aminomethyldihydrolipoyllysine + Tetrahydrofolate <=> Dihydrolipoylprotein + 5,10-Methylenetetrahydrofolate + Ammonia (R04125, EC 2.1.2.10). Catalysed by glycine cleavage system T protein (aminomethyltransferase): GYMC10_3644.
3) Dihydrolipoylprotein => Lipoylprotein. Dihydrolipoylprotein + NAD+ <=> Lipoylprotein + NADH + H+ (R03815, EC 1.8.1.4). Catalysed by dihydrolipoyl dehydrogenase: GYMC10_2124, GYMC10_2404.
4) From the substrate of step 2: Glycine + Tetrahydrofolate => Ammonia + 5,10-Methylenetetrahydrofolate. Glycine + Tetrahydrofolate + NAD+ <=> 5,10-Methylenetetrahydrofolate + Ammonia + CO2 + NADH + H+ (R01221, EC 1.4.1.27). Catalysed by glycine cleavage system P protein (glycine dehydrogenase) subunit 1: GYMC10_3645; glycine cleavage system P protein (glycine dehydrogenase) subunit 2: GYMC10_3646; dihydrolipoyl dehydrogenase: GYMC10_2124, GYMC10_2404; glycine cleavage system T protein (aminomethyltransferase): GYMC10_3644; glycine cleavage system H protein: GYMC10_3643.

[Further reactions]
Glycine <=> L-Serine. 5,10-Methylenetetrahydrofolate + Glycine + H2O <=> Tetrahydrofolate + L-Serine (R00945, EC 2.1.2.1). Catalysed by glycine hydroxymethyltransferase: GYMC10_5917.
L-Serine => Pyruvate. L-Serine <=> Pyruvate + Ammonia (R00220, EC 4.3.1.17, 4.3.1.19). Catalysed by L-serine dehydratase: GYMC10_0511, GYMC10_0512; threonine dehydratase: GYMC10_0968.
Ectoine => 5-Hydroxyectoine. Ectoine + 2-Oxoglutarate + Oxygen <=> 5-Hydroxyectoine + Succinate + CO2 (R08050, EC 1.14.11.55). Catalysed by ectoine hydroxylase: GYMC10_5662.
Glycine <=> L-2-Amino-3-oxobutanoic acid. Acetyl-CoA + Glycine <=> CoA + L-2-Amino-3-oxobutanoic acid (R00371, EC 2.3.1.29). Catalysed by glycine C-acetyltransferase: GYMC10_4681.
Aminoacetone => Methylglyoxal. Aminoacetone + H2O + Oxygen <=> Methylglyoxal + Ammonia + Hydrogen peroxide (R02529, EC 1.4.3.4). Catalysed by monoamine oxidase: GYMC10_0703.
Glycine <=> Glyoxylate. Glycine + 2-Oxoglutarate <=> Glyoxylate + L-Glutamate (R00372, EC 2.6.1.44). Catalysed by alanine-glyoxylate transaminase / (R)-3-amino-2-methylpropionate-pyruvate transaminase: GYMC10_0624.
Glycine => N,N-Dimethylglycine. 2 S-Adenosyl-L-methionine + Glycine <=> 2 S-Adenosyl-L-homocysteine + N,N-Dimethylglycine (R10060, EC 2.1.1.156). Catalysed by glycine/sarcosine N-methyltransferase: GYMC10_4443.
L-Threonine => 2-Oxobutanoate. L-Threonine <=> 2-Oxobutanoate + Ammonia (R00996, EC 4.3.1.19). Catalysed by threonine dehydratase: GYMC10_0968.
L-Serine <=> D-Serine (R00589, EC 5.1.1.10). Catalysed by amino-acid racemase: GYMC10_3594.
L-Serine => Phosphatidylserine. CDP-diacylglycerol + L-Serine <=> CMP + Phosphatidylserine (R01800, EC 2.7.8.8). Catalysed by CDP-diacylglycerol---serine O-phosphatidyltransferase: GYMC10_5777.
L-Serine => L-Tryptophan. L-Serine + Indoleglycerol phosphate <=> L-Tryptophan + D-Glyceraldehyde 3-phosphate + H2O (R02722, EC 4.2.1.20). Catalysed by tryptophan synthase alpha chain: GYMC10_2214; tryptophan synthase beta chain: GYMC10_2213.
D-Glycerate => 2-Phospho-D-glycerate. D-Glycerate + ATP <=> 2-Phospho-D-glycerate + ADP (R08572, EC 2.7.1.165). Catalysed by glycerate 2-kinase: GYMC10_6071.
2-Phospho-D-glycerate <=> 3-Phospho-D-glycerate (R01518, EC 5.4.2.11, 5.4.2.12). Catalysed by 2,3-bisphosphoglycerate-dependent phosphoglycerate mutase: GYMC10_1110, GYMC10_3623, GYMC10_4310; 2,3-bisphosphoglycerate-independent phosphoglycerate mutase: GYMC10_0201.

[Modules complete in this genome]
Serine biosynthesis, glycerate-3P => serine (M00020)
Ectoine biosynthesis, aspartate => ectoine (M00033)
Threonine biosynthesis, aspartate => homoserine => threonine (M00018)
Glycine cleavage system (M00621)
